One subsystem of AGORA2 Mycobacterium avium subsp paratuberculosis S397, a genome-scale metabolic model of Mycobacterium avium subsp paratuberculosis S397, version 2.01: 5 reactions and 6 genes.
Reactions are grouped by the subsystem they have in other AGORA2 strains.

1. (R)-reticuline:NADP+ oxidoreductase
   1,2-Dehydroreticulinium + Nicotinamide adenine dinucleotide phosphate - reduced <-> Nicotinamide adenine dinucleotide phosphate + (R)-Reticuline  (cytoplasm)
   Genes: WP_003876374.1

2. S-Adenosyl-L-methionine:unsaturated-phospholipid methyltransferase
   S-Adenosyl-L-methionine + Phospholipid olefinic fatty acid <-> S-Adenosyl-L-homocysteine + proton + Phospholipid methylene fatty acid  (cytoplasm)
   Genes: WP_003879353.1 or MAPS_RS07625

3. S-Adenosyl-L-methionine: Avermectin B2a aglycone methyltransferase
   Avermectin B2a aglycone + S-Adenosyl-L-methionine <-> S-Adenosyl-L-homocysteine + Avermectin A2a aglycone + proton  (cytoplasm)
   Genes: WP_009977502.1 or WP_031350157.1

4. S-adenosyl-L-homocysteine:Norgalanthamine N-methyltransferase
   S-Adenosyl-L-methionine + Epinorgalanthamine <-> S-Adenosyl-L-homocysteine + Galanthamine + proton  (cytoplasm)
   Genes: WP_009977502.1 or WP_031350157.1

5. S-adenosyl-L-methionine:myricetin O-methyltransferase
   S-Adenosyl-L-methionine + Myricetin <-> S-Adenosyl-L-homocysteine + proton + 3-O-Methylmyricetin  (cytoplasm)
   Genes: WP_003872840.1

Genes: WP_003876374.1, WP_003879353.1, MAPS_RS07625, WP_009977502.1, WP_031350157.1, WP_003872840.1

Subsystem: Isoquinoline alkaloid biosynthesis